One subsystem of AGORA2 Escherichia coli BCE011 MS 01, a genome-scale metabolic model of Escherichia coli BCE011 MS 01, version 2.01: 18 reactions and 9 genes.

reaction | equation | compartment | EC | gene rule | PMID
Hydrolysis of L-alanyl-L-aspartate | L-alanyl-L-aspartate + H2O ⇌ L-alanine + L-aspartate | cytosol | 3.4.11.23 | (ECBCE011MS01_RS00815 or WP_001018194.1) or ECBCE011MS01_RS22405 or ECBCE011MS01_RS12365 or ECBCE011MS01_RS04820 or ECBCE011MS01_RS01455 or ECBCE011MS01_RS04285 or ECBCE011MS01_RS13045 or (ECBCE011MS01_RS22985 or ECBCE011MS01_RS04285) | -
Hydrolysis of L-alanyl-L-glutamine | L-alanyl-L-glutamine + H2O ⇌ L-alanine + L-glutamine | cytosol | 3.4.11.23 | (WP_001018194.1 or ECBCE011MS01_RS00815) or ECBCE011MS01_RS22405 or ECBCE011MS01_RS12365 or ECBCE011MS01_RS04820 or ECBCE011MS01_RS01455 or ECBCE011MS01_RS04285 or ECBCE011MS01_RS13045 or (ECBCE011MS01_RS22985 or ECBCE011MS01_RS04285) | -
Hydrolysis of L-alanyl-L-glutamate | L-alanyl-L-glutamate + H2O ⇌ L-alanine + L-glutamate | cytosol | 3.4.11.23 | (ECBCE011MS01_RS00815 or WP_001018194.1) or ECBCE011MS01_RS22405 or ECBCE011MS01_RS12365 or ECBCE011MS01_RS04820 or ECBCE011MS01_RS01455 or ECBCE011MS01_RS04285 or ECBCE011MS01_RS13045 or (ECBCE011MS01_RS04285 or ECBCE011MS01_RS22985) | -
Hydrolysis of L-alanylglycine | L-alanylglycine + H2O ⇌ L-alanine + Glycine | cytosol | 3.4.11.23 | (ECBCE011MS01_RS00815 or WP_001018194.1) or ECBCE011MS01_RS22405 or ECBCE011MS01_RS12365 or ECBCE011MS01_RS04820 or ECBCE011MS01_RS01455 or ECBCE011MS01_RS04285 or ECBCE011MS01_RS13045 or (ECBCE011MS01_RS22985 or ECBCE011MS01_RS04285) | -
Hydrolysis of L-alanyl-L-histidine | L-alanyl-L-histidine + H2O ⇌ L-alanine + L-histidine | cytosol | 3.4.11.23 | (ECBCE011MS01_RS00815 or WP_001018194.1) or ECBCE011MS01_RS22405 or ECBCE011MS01_RS12365 or ECBCE011MS01_RS04820 or ECBCE011MS01_RS01455 or ECBCE011MS01_RS04285 or ECBCE011MS01_RS13045 or (ECBCE011MS01_RS04285 or ECBCE011MS01_RS22985) | -
Hydrolysis of L-alanyl-L-leucine | L-alanyl-L-leucine + H2O ⇌ L-alanine + L-leucine | cytosol | 3.4.11.23 | (WP_001018194.1 or ECBCE011MS01_RS00815) or ECBCE011MS01_RS22405 or ECBCE011MS01_RS12365 or ECBCE011MS01_RS04820 or ECBCE011MS01_RS01455 or ECBCE011MS01_RS04285 or ECBCE011MS01_RS13045 or (ECBCE011MS01_RS22985 or ECBCE011MS01_RS04285) | -
Hydrolysis of L-alanyl-L-threonine | L-alanyl-L-threonine + H2O ⇌ L-alanine + L-threonine | cytosol | 3.4.11.23 | (ECBCE011MS01_RS00815 or WP_001018194.1) or ECBCE011MS01_RS22405 or ECBCE011MS01_RS12365 or ECBCE011MS01_RS04820 or ECBCE011MS01_RS01455 or ECBCE011MS01_RS04285 or ECBCE011MS01_RS13045 or (ECBCE011MS01_RS22985 or ECBCE011MS01_RS04285) | -
Hydrolysis of L-methionyl-L-alanine | H2O + L-methionyl-L-alanine ⇌ L-alanine + L-methionine | cytosol | 3.4.11.23 | (WP_001018194.1 or ECBCE011MS01_RS00815) or ECBCE011MS01_RS22405 or ECBCE011MS01_RS12365 or ECBCE011MS01_RS04820 or ECBCE011MS01_RS01455 or ECBCE011MS01_RS04285 or ECBCE011MS01_RS13045 or (ECBCE011MS01_RS22985 or ECBCE011MS01_RS04285) | -
Hydrolysis of Glycyl-L-methionine | Glycyl-L-methionine + H2O ⇌ Glycine + L-methionine | cytosol | 3.4.11.23 | (WP_001018194.1 or ECBCE011MS01_RS00815) or ECBCE011MS01_RS22405 or ECBCE011MS01_RS12365 or ECBCE011MS01_RS04820 or ECBCE011MS01_RS01455 or ECBCE011MS01_RS04285 or ECBCE011MS01_RS13045 or (ECBCE011MS01_RS04285 or ECBCE011MS01_RS22985) | -
Hydrolysis of Glycyl-L-asparagine | Glycyl-L-asparagine + H2O ⇌ L-asparagine + Glycine | cytosol | 3.4.11.23 | (ECBCE011MS01_RS00815 or WP_001018194.1) or ECBCE011MS01_RS22405 or ECBCE011MS01_RS12365 or ECBCE011MS01_RS04820 or ECBCE011MS01_RS01455 or ECBCE011MS01_RS04285 or ECBCE011MS01_RS13045 or (ECBCE011MS01_RS22985 or ECBCE011MS01_RS04285) | -
Hydrolysis of Glycyl-L-aspartate | Glycyl-L-aspartate + H2O ⇌ L-aspartate + Glycine | cytosol | 3.4.11.23 | (ECBCE011MS01_RS00815 or WP_001018194.1) or ECBCE011MS01_RS22405 or ECBCE011MS01_RS12365 or ECBCE011MS01_RS04820 or ECBCE011MS01_RS01455 or ECBCE011MS01_RS04285 or ECBCE011MS01_RS13045 or (ECBCE011MS01_RS22985 or ECBCE011MS01_RS04285) | -
Hydrolysis of Glycyl-L-glutamine | Glycyl-L-glutamine + H2O ⇌ L-glutamine + Glycine | cytosol | 3.4.11.23 | (ECBCE011MS01_RS00815 or WP_001018194.1) or ECBCE011MS01_RS22405 or ECBCE011MS01_RS12365 or ECBCE011MS01_RS04820 or ECBCE011MS01_RS01455 or ECBCE011MS01_RS04285 or ECBCE011MS01_RS13045 or (ECBCE011MS01_RS04285 or ECBCE011MS01_RS22985) | -
Hydrolysis of Glycyl-L-glutamate | Glycyl-L-glutamate + H2O ⇌ L-glutamate + Glycine | cytosol | 3.4.11.23 | (ECBCE011MS01_RS00815 or WP_001018194.1) or ECBCE011MS01_RS22405 or ECBCE011MS01_RS12365 or ECBCE011MS01_RS04820 or ECBCE011MS01_RS01455 or ECBCE011MS01_RS04285 or ECBCE011MS01_RS13045 or (ECBCE011MS01_RS04285 or ECBCE011MS01_RS22985) | -
Hydrolysis of Glycylleucine | Glycylleucine + H2O ⇌ Glycine + L-leucine | cytosol | 3.4.11.2 | (WP_001018194.1 or ECBCE011MS01_RS00815) or ECBCE011MS01_RS22405 or ECBCE011MS01_RS12365 or ECBCE011MS01_RS04820 or ECBCE011MS01_RS01455 or ECBCE011MS01_RS04285 or ECBCE011MS01_RS13045 or (ECBCE011MS01_RS04285 or ECBCE011MS01_RS22985) | -
Hydrolysis of Glycylphenylalanine | Glycylphenylalanine + H2O ⇌ Glycine + L-phenylalanine | cytosol | 3.4.11.2 | (WP_001018194.1 or ECBCE011MS01_RS00815) or ECBCE011MS01_RS22405 or ECBCE011MS01_RS12365 or ECBCE011MS01_RS04820 or ECBCE011MS01_RS01455 or ECBCE011MS01_RS04285 or ECBCE011MS01_RS13045 or (ECBCE011MS01_RS04285 or ECBCE011MS01_RS22985) | -
Hydrolysis of Prolylglycine | Glycylproline + H2O ⇌ Glycine + L-proline | cytosol | 3.4.13.18 | (WP_001018194.1 or ECBCE011MS01_RS00815) or ECBCE011MS01_RS22405 or ECBCE011MS01_RS12365 or ECBCE011MS01_RS04820 or ECBCE011MS01_RS01455 or ECBCE011MS01_RS04285 or ECBCE011MS01_RS13045 or (ECBCE011MS01_RS22985 or ECBCE011MS01_RS04285) | -
Hydrolysis of Glycyl-L-tyrosine | Glycyl-L-tyrosine + H2O ⇌ Glycine + L-tyrosine | cytosol | 3.4.11.23 | (ECBCE011MS01_RS00815 or WP_001018194.1) or ECBCE011MS01_RS22405 or ECBCE011MS01_RS12365 or ECBCE011MS01_RS04820 or ECBCE011MS01_RS01455 or ECBCE011MS01_RS04285 or ECBCE011MS01_RS13045 or (ECBCE011MS01_RS04285 or ECBCE011MS01_RS22985) | -
Gly-Cys aminopeptidase | Gly-Cys + H2O → L-cysteine + Glycine | cytosol | - | (WP_001018194.1 or ECBCE011MS01_RS00815) or ECBCE011MS01_RS22405 or ECBCE011MS01_RS12365 or ECBCE011MS01_RS04820 or ECBCE011MS01_RS01455 or ECBCE011MS01_RS04285 or ECBCE011MS01_RS13045 or (ECBCE011MS01_RS04285 or ECBCE011MS01_RS22985) | -

Subsystem: Peptide metabolism